One subsystem of EMBL GEMs Massilibacterium senegalense mt8, a genome-scale metabolic model of Massilibacterium senegalense mt8: 4 reactions and 4 genes.
The model file names no subsystems; reactions are grouped by the subsystem or pathway that their identifiers have in BiGG, VMH, KEGG or MetaCyc, so a group may be only a fragment of its pathway.

- AMP + Inorganic triphosphate <-> ADP + Diphosphate in the cytosol. Adenylate kinase (Inorganic triphosphate) (EC 2.7.4.3), encoded by WP_062196929.1.
- CMP + H+ + H2O -> Ammonium + UMP in the cytosol. CMP deaminase (EC 3.5.4.12), encoded by WP_062198753.1.
- ATP + Ammonium + UTP -> ADP + CTP + 2 H+ + Phosphate in the cytosol. CTP synthase  NH3 (EC 6.3.4.2), encoded by WP_062200150.1.
- H+ + H2O + 5-Methylcytosine <-> Ammonium + Thymine in the cytosol. 5-Methylcytosine aminohydrolase (EC 3.5.4.1), encoded by WP_062200948.1.

Subsystem: Nucleotide Metabolism